Drug metabolism - other enzymes in Fusobacterium varium
Subsystem of 856.21 (emmamglass/PATHGENN), a genome-scale metabolic model of Fusobacterium varium. It holds 9 reactions and 12 genes.
The model file names no subsystems; reactions are grouped by the subsystem or pathway that their identifiers have in BiGG, VMH, KEGG or MetaCyc, so a group may be only a fragment of its pathway.
The model names genes by KEGG entries, such as ful:C4N20_07550. These are probably homologs, not this organism's own genes.

- 5'-Deoxy-5-fluorocytidine + H2O + H+ <-> Doxifluridine + NH3 in the cytosol. 5'-deoxy-5-fluorocytidine aminohydrolase (EC 3.5.4.5), encoded by ful:C4N20_07550.
- 5-Fluorodihydrouracil + H2O <-> 2-Fluoro-3-ureidopropionic acid + H+ in the cytosol. 5,6-dihydro-5-fluorouracil amidohydrolase (EC 3.5.2.2), encoded by fva:FV113G1_28060 or drm:Dred_0261 or ful:C4N20_09710.
- 6-Methylmercaptopurine + PRPP <-> 6-Methylthioinosine-5'-monophosphate + PPi + H+ in the cytosol. 6-Methylthiopurine 5'-Monophosphate Ribonucleotide:Diphosphate Phospho-D-Ribosyltransferase (EC 2.4.2.8), encoded by fva:FV113G1_12490.
- Mercaptopurine + PRPP <-> 6-Thioinosine 5'-monophosphate + PPi + H+ in the cytosol. 6-Thioinosine 5'-Monophosphate:Diphosphate Phospho-D-Ribosyltransferase (EC 2.4.2.8), encoded by fva:FV113G1_12490.
- 6-Thioinosine 5'-monophosphate + H2O + NAD <-> 6-Thioxanthine 5'-monophosphate + NADH + H+ in the cytosol. 6-thioinosine 5'-monophosphate:NAD+ oxidoreductase (EC 1.1.1.205), encoded by aae:aq_2023 or pyn:PNA2_0926 or fva:FV113G1_32610.
- H2O + ATP + L-Glutamine + 6-Thioxanthine 5'-monophosphate <-> 6-Thioguanosine monophosphate + PPi + AMP + L-Glutamate + 3 H+ in the cytosol. 6-Thioxanthine 5'-Monophosphate:L-Glutamine Amido-Ligase (Amp-Forming) (EC 6.3.5.2), encoded by ful:C4N20_15565 or chv:CHELV3228_0390.
- Thioguanine + PRPP <-> 6-Thioguanosine monophosphate + PPi + H+ in the cytosol. 6-Thioguanosine Monophosphate:Diphosphate Phospho-D-Ribosyltransferase (EC 2.4.2.8), encoded by fva:FV113G1_12490.
- 5-FU + Ribose 1-phosphate -> 5-Fluorouridine + Phosphate in the cytosol. 5-fluorouridine:phosphate alpha-D-ribosyltransferase (EC 2.4.2.3), encoded by fva:FV113G1_32900.
- 5-Fluorouridine + ATP <-> 5-Fluorouridine monophosphate + ADP + H+ in the cytosol. ATP:5-fluorouridine 5'-phosphotransferase (EC 2.7.1.48), encoded by fva:FV113G1_21730.